D-Arginine and D-ornithine metabolism in Clostridioides difficile 630
Subsystem of OptFlux repository model iMLTC806cdf, a genome-scale metabolic model of Clostridioides difficile 630. It holds 5 reactions.

- L-ornithine → D-ornithine in the cytosol. ornithine racemase (EC 5.1.1.12), no gene assigned.
- D-ornithine → (2R,4S)-2,4-diaminopentanoate in the cytosol. D-ornithine 4,5-aminomutase (EC 5.4.3.5), no gene assigned.
- H2O + NADP+ + (2R,4S)-2,4-diaminopentanoate → H+ + ammonia + NADPH + 2-amino-4-oxopentanoate in the cytosol. D-threo-2,4-diaminopentanoate:NADP+ oxidoreductase (EC 1.4.1.12), no gene assigned.
- CoA + 2-amino-4-oxopentanoate → acetyl-CoA + D-alanine in the cytosol. 2-amino-4-ketopentanoate thiolase, no gene assigned.
- H2O + NAD+ + (2R,4S)-2,4-diaminopentanoate → NADH + H+ + ammonia + 2-amino-4-oxopentanoate in the cytosol. D-threo-2,4-diaminopentanoate:NAD+ oxidoreductase (EC 1.4.1.12), no gene assigned.